Terpenoid backbone biosynthesis in Proteus penneri ATCC 35198
Subsystem of AGORA 1.03 Proteus penneri ATCC 35198, a genome-scale metabolic model of Proteus penneri ATCC 35198. It holds 14 reactions and 9 genes.

- Glyceraldehyde 3-phosphate + proton + pyruvate -> carbon dioxide + 1-deoxy-D-xylulose 5-phosphate in the cytosol. 1-deoxy-D-xylulose 5-phosphate synthase (EC 2.2.1.7), encoded by g.1703.peg.1480.
- 1-deoxy-D-xylulose 5-phosphate + proton + Nicotinamide adenine dinucleotide phosphate - reduced <-> 2-C-methyl-D-erythritol 4-phosphate + Nicotinamide adenine dinucleotide phosphate in the cytosol. 1-deoxy-D-xylulose reductoisomerase, reversible, encoded by g.1703.peg.2222.
- 2-C-methyl-D-erythritol 4-phosphate + CTP + proton -> 4-(cytidine 5-diphospho)-2-C-methyl-D-erythritol + Diphosphate in the cytosol. 2-C-methyl-D-erythritol 4-phosphate cytidylyltransferase (EC 2.7.7.60), encoded by g.1703.peg.401.
- 4-(cytidine 5-diphospho)-2-C-methyl-D-erythritol + ATP -> 2-phospho-4-(cytidine 5-diphospho)-2-C-methyl-D-erythritol + ADP + proton in the cytosol. 4-(cytidine 5-diphospho)-2-C-methyl-D-erythritol kinase (EC 2.7.1.148), encoded by g.1703.peg.2874.
- 2-phospho-4-(cytidine 5-diphospho)-2-C-methyl-D-erythritol -> 2-C-methyl-D-erythritol 2,4-cyclodiphosphate + CMP in the cytosol. 2-C-methyl-D-erythritol 2,4-cyclodiphosphate synthase (EC 4.6.1.12), encoded by g.1703.peg.546.
- 2-C-methyl-D-erythritol 2,4-cyclodiphosphate + Nicotinamide adenine dinucleotide - reduced -> 1-hydroxy-2-methyl-2-(E)-butenyl 4-diphosphate + Water + Nicotinamide adenine dinucleotide in the cytosol. 2C-methyl-D-erythritol 2,4 cyclodiphosphate dehydratase, encoded by g.1703.peg.3344.
- 1-hydroxy-2-methyl-2-(E)-butenyl 4-diphosphate + proton + Nicotinamide adenine dinucleotide - reduced -> Dimethylallyl diphosphate + Water + Nicotinamide adenine dinucleotide in the cytosol. 1-hydroxy-2-methyl-2-(E)-butenyl 4-diphosphate reductase (dmpp) (EC 1.17.1.2), encoded by g.1703.peg.1466 or g.1703.peg.1092.
- 1-hydroxy-2-methyl-2-(E)-butenyl 4-diphosphate + proton + Nicotinamide adenine dinucleotide phosphate - reduced <-> Dimethylallyl diphosphate + Water + Nicotinamide adenine dinucleotide phosphate in the cytosol. 4-hydroxy-3-methylbut-2-enyl diphosphate reductase (NADP), reversible, encoded by g.1703.peg.1466 or g.1703.peg.1092.
- 1-hydroxy-2-methyl-2-(E)-butenyl 4-diphosphate + proton + Nicotinamide adenine dinucleotide - reduced -> Water + Isopentenyl diphosphate + Nicotinamide adenine dinucleotide in the cytosol. 1-hydroxy-2-methyl-2-(E)-butenyl 4-diphosphate reductase (ipdp) (EC 1.17.1.2), encoded by g.1703.peg.1466 or g.1703.peg.1092.
- 2-trans,6-trans,10-trans-geranylgeranyl diphosphate(3-) + Isopentenyl diphosphate -> all-trans-Pentaprenyl diphosphate + Diphosphate in the cytosol. geranylgeranyltranstransferase (EC 2.5.1.81), encoded by g.1703.peg.1412.
- Isopentenyl diphosphate + all-trans-Pentaprenyl diphosphate -> all-trans-Hexaprenyl diphosphate + Diphosphate in the cytosol. trans-pentaprenyltranstransferase (EC 2.5.1.-), encoded by g.1703.peg.1412.
- all-trans-Hexaprenyl diphosphate + Isopentenyl diphosphate -> all-trans-Heptaprenyl diphosphate + Diphosphate in the cytosol. trans-hexaprenyltranstransferase (EC 2.5.1.-), encoded by g.1703.peg.1412.
- all-trans-Heptaprenyl diphosphate + Isopentenyl diphosphate -> all-trans-Octaprenyl diphosphate + Diphosphate in the cytosol. all-trans-Heptaprenyltransferase, encoded by g.1703.peg.1412.
- 1-hydroxy-2-methyl-2-(E)-butenyl 4-diphosphate + proton + Nicotinamide adenine dinucleotide phosphate - reduced -> Water + Isopentenyl diphosphate + Nicotinamide adenine dinucleotide phosphate in the cytosol. isopentenyl-diphosphateNAD(P)+ oxidoreductase, encoded by g.1703.peg.1092 or g.1703.peg.1466.

Genes: g.1703.peg.2874, g.1703.peg.1466, g.1703.peg.1092, g.1703.peg.2222, g.1703.peg.1480, g.1703.peg.1412, g.1703.peg.3344, g.1703.peg.546, g.1703.peg.401